Lysine degradation in an organism or community that the file does not name
Subsystem of TBE6-bin-03_model_KBase_model (celawson87/reverseEcology), a genome-scale metabolic model of an organism or community that the file does not name. It holds 3 reactions and 3 genes.
The model file names no subsystems; reactions are grouped by the subsystem or pathway that their identifiers have in BiGG, VMH, KEGG or MetaCyc, so a group may be only a fragment of its pathway.

- 2-Oxo-6-aminocaproate -> H2O + H+ + delta1-Piperideine-2-carboxylate in the cytosol_0. 6-Amino-2-oxohexanoate cyclation, encoded by unknown gene.
- H2O + NADP + Lysopine <-> NADPH + Pyruvate + L-Lysine + H+ in the cytosol_0. N2 D 1 carboxylethyl L lysine NADP oxidoreductase L lysine forming (EC 1.5.1.16), encoded by TBE6-bin-03.genome.CDS.1531 or TBE6-bin-03.genome.CDS.1532.
- L-Lysine + H+ -> CO2 + Cadaverine in the cytosol_0. L lysine carboxy lyase cadaverine forming (EC 4.1.1.18), encoded by TBE6-bin-03.genome.CDS.1643.

Genes: TBE6-bin-03.genome.CDS.1643, TBE6-bin-03.genome.CDS.1531, TBE6-bin-03.genome.CDS.1532